1,3-propanediol biosynthesis (engineered) in an organism or community that the file does not name
Subsystem of IAI1 (AuReMe/MeneVal), a genome-scale metabolic model of an organism or community that the file does not name. It holds 5 reactions and 13 genes.

- D-glucopyranose + ATP => D-glucopyranose 6-phosphate + ADP + H+ in the cytosol. glucokinase, encoded by (ECIAI1_1156) or (ECIAI1_1218) or (ECIAI1_2454) or (ECIAI1_3364) or (ECIAI1_0653) or (ECIAI1_1644).
- D-glucopyranose 6-phosphate <=> β-D-fructofuranose 6-phosphate in the cytosol. glucosephosphate isomerase, encoded by ECIAI1_4250.
- ATP + β-D-fructofuranose 6-phosphate => H+ + ADP + β-D-fructose 1,6-bisphosphate in the cytosol. 6-phosphofructokinase II, encoded by (ECIAI1_4121) or (ECIAI1_1781).
- β-D-fructose 1,6-bisphosphate <=> glycerone phosphate + D-glyceraldehyde 3-phosphate in the cytosol. fructose-bisphosphate aldolase, class II, encoded by (ECIAI1_3045) or (ECIAI1_2171) or (ECIAI1_1836).
- glycerone phosphate + NADH + H+ => sn-glycerol 3-phosphate + NAD+ in the cytosol. glycerol-3-phosphate dehydrogenase (NAD+), encoded by ECIAI1_3781.